Styrene degradation - Acidovorax sp. DW039
KEGG pathway aciq00643
Organism: Acidovorax sp. DW039 (Prokaryotes > Bacteria > Betaproteobacteria > Acidovorax)
The steps and any description are KEGG's general ones. This genome's genes are matched to them by orthology.
Class: Metabolism > Xenobiotics biodegradation and metabolism

## Reactions
  4-Maleylacetoacetate <=> 4-Fumarylacetoacetate (R03181, EC 5.2.1.2). Catalysed by maleylacetoacetate isomerase: maiA (ACDW_25340).
  4-Fumarylacetoacetate => Fumarate + Acetoacetate. Acetoacetate + Fumarate <=> 4-Fumarylacetoacetate + H2O (R01364, EC 3.7.1.2). Catalysed by fumarylacetoacetate (FAA) hydrolase: ACDW_05660.
  Lactoyl-CoA => (S)-Lactate. Lactoyl-CoA + Acetate <=> (S)-Lactate + Acetyl-CoA (R05508, EC 2.8.3.1). Catalysed by propionate CoA-transferase: ACDW_03030.
  Acrylamide => Acrylic acid. Acrylic acid + Ammonia <=> Acrylamide + H2O (R05551, EC 3.5.1.4). Catalysed by amidase: ACDW_21670.
  2-Phenylacetamide => Phenylacetic acid. 2-Phenylacetamide + H2O <=> Phenylacetic acid + Ammonia (R02540, EC 3.5.1.4). Catalysed by amidase: ACDW_21670.
